One subsystem of AGORA 1.03 Bacillus cereus AH187 (F4810/72), a genome-scale metabolic model of Bacillus cereus AH187 (F4810/72): 136 reactions and 27 genes (part 1 of 2).

reaction | equation | compartment | EC | gene rule | PMID
2-methylpropionyl-ACPmalonyl-[acyl-carrier-protein] C-acyltransferase (decarboxylating) | 2-methylpropionyl-ACP,isobutyryl-ACP + proton + Malonyl-[acyl-carrier protein] => 4-methyl-3-oxo-pentanoyl-ACP + acyl carrier protein + carbon dioxide | cytosol | - | (6666666.58844.peg.1531 or 6666666.58844.peg.2128) and 6666666.58844.peg.1532 | -
4-methyl-3-oxo-pentanoyl-ACPNADP+ oxidoreductase | 4-methyl-3-oxo-pentanoyl-ACP + proton + Nicotinamide adenine dinucleotide phosphate - reduced <=> 4-methyl-3-hydroxy-pentanoyl-ACP + Nicotinamide adenine dinucleotide phosphate | cytosol | - | 6666666.58844.peg.3750 or 6666666.58844.peg.3007 or 6666666.58844.peg.2244 or 6666666.58844.peg.4065 or 6666666.58844.peg.4907 or 6666666.58844.peg.2898 or 6666666.58844.peg.4306 or 6666666.58844.peg.4001 or 6666666.58844.peg.3419 | -
4-methyl-3-hydroxy-pentanoyl-ACP hydro-lyase | 4-methyl-3-hydroxy-pentanoyl-ACP => 4-methyl-trans-pent-2-enoyl-ACP + Water | cytosol | - | 6666666.58844.peg.5579 or 6666666.58844.peg.3129 | -
4-methyl-trans-pent-2-enoyl-ACPNAD+ oxidoreductase (A-specific) | 4-methyl-trans-pent-2-enoyl-ACP + proton + Nicotinamide adenine dinucleotide - reduced => 4-methyl-pentanoyl-ACP + Nicotinamide adenine dinucleotide | cytosol | - | 6666666.58844.peg.1577 | -
4-methyl-pentanoyl-ACPmalonyl-[acyl-carrier-protein] C-acyltransferase (decarboxylating) | 4-methyl-pentanoyl-ACP + proton + Malonyl-[acyl-carrier protein] => 6-methyl-3-oxo-heptanoyl-ACP + acyl carrier protein + carbon dioxide | cytosol | - | (6666666.58844.peg.1531 or 6666666.58844.peg.2128) and 6666666.58844.peg.1532 | -
6-methyl-3-oxo-heptanoyl-ACPNADP+ oxidoreductase | 6-methyl-3-oxo-heptanoyl-ACP + proton + Nicotinamide adenine dinucleotide phosphate - reduced <=> 6-methyl-3-hydroxy-heptanoyl-ACP + Nicotinamide adenine dinucleotide phosphate | cytosol | - | 6666666.58844.peg.3750 or 6666666.58844.peg.3007 or 6666666.58844.peg.2244 or 6666666.58844.peg.4065 or 6666666.58844.peg.4907 or 6666666.58844.peg.2898 or 6666666.58844.peg.4306 or 6666666.58844.peg.4001 or 6666666.58844.peg.3419 | -
6-methyl-3-hydroxy-heptanoyl-ACP hydro-lyase | 6-methyl-3-hydroxy-heptanoyl-ACP => 6-methyl-trans-hept-2-enoyl-ACP + Water | cytosol | - | 6666666.58844.peg.5579 or 6666666.58844.peg.3129 | -
6-methyl-trans-hept-2-enoyl-ACPNAD+ oxidoreductase (A-specific) | 6-methyl-trans-hept-2-enoyl-ACP + proton + Nicotinamide adenine dinucleotide - reduced => 6-methyl-heptanoyl-ACP + Nicotinamide adenine dinucleotide | cytosol | - | 6666666.58844.peg.1577 | -
6-methyl-heptanoyl-ACPmalonyl-[acyl-carrier-protein] C-acyltransferase (decarboxylating) | 6-methyl-heptanoyl-ACP + proton + Malonyl-[acyl-carrier protein] => 8-methyl-3-oxo-nonanoyl-ACP + acyl carrier protein + carbon dioxide | cytosol | - | (6666666.58844.peg.1531 or 6666666.58844.peg.2128) and 6666666.58844.peg.1532 | -
8-methyl-3-oxo-nonanoyl-ACPNADP+ oxidoreductase | 8-methyl-3-oxo-nonanoyl-ACP + proton + Nicotinamide adenine dinucleotide phosphate - reduced <=> 8-methyl-3-hydroxy-nonanoyl-ACP + Nicotinamide adenine dinucleotide phosphate | cytosol | - | 6666666.58844.peg.3750 or 6666666.58844.peg.3007 or 6666666.58844.peg.2244 or 6666666.58844.peg.4065 or 6666666.58844.peg.4907 or 6666666.58844.peg.2898 or 6666666.58844.peg.4306 or 6666666.58844.peg.4001 or 6666666.58844.peg.3419 | -
8-methyl-3-hydroxy-nonanoyl-ACP hydro-lyase | 8-methyl-3-hydroxy-nonanoyl-ACP => 8-methyl-trans-non-2-enoyl-ACP + Water | cytosol | - | 6666666.58844.peg.5579 or 6666666.58844.peg.3129 | -
8-methyl-trans-non-2-enoyl-ACPNAD+ oxidoreductase (A-specific) | 8-methyl-trans-non-2-enoyl-ACP + proton + Nicotinamide adenine dinucleotide - reduced => 8-methyl-nonanoyl-ACP + Nicotinamide adenine dinucleotide | cytosol | - | 6666666.58844.peg.1577 | -
8-methyl-nonanoyl-ACPmalonyl-[acyl-carrier-protein] C-acyltransferase (decarboxylating) | 8-methyl-nonanoyl-ACP + proton + Malonyl-[acyl-carrier protein] => 10-methyl-3-oxo-undecanoyl-ACP + acyl carrier protein + carbon dioxide | cytosol | - | (6666666.58844.peg.1531 or 6666666.58844.peg.2128) and 6666666.58844.peg.1532 | -
10-methyl-3-oxo-undecanoyl-ACPNADP+ oxidoreductase | 10-methyl-3-oxo-undecanoyl-ACP + proton + Nicotinamide adenine dinucleotide phosphate - reduced <=> 10-methyl-3-hydroxy-undecanoyl-ACP + Nicotinamide adenine dinucleotide phosphate | cytosol | - | 6666666.58844.peg.3750 or 6666666.58844.peg.3007 or 6666666.58844.peg.2244 or 6666666.58844.peg.4065 or 6666666.58844.peg.4907 or 6666666.58844.peg.2898 or 6666666.58844.peg.4306 or 6666666.58844.peg.4001 or 6666666.58844.peg.3419 | -
10-methyl-3-hydroxy-undecanoyl-ACP hydro-lyase | 10-methyl-3-hydroxy-undecanoyl-ACP => 10-methyl-trans-undec-2-enoyl-ACP + Water | cytosol | - | 6666666.58844.peg.5579 or 6666666.58844.peg.3129 | -
10-methyl-trans-undec-2-enoyl-ACPNAD+ oxidoreductase (A-specific) | 10-methyl-trans-undec-2-enoyl-ACP + proton + Nicotinamide adenine dinucleotide - reduced => 10-methyl-undecanoyl-ACP + Nicotinamide adenine dinucleotide | cytosol | - | 6666666.58844.peg.1577 | -
10-methyl-undecanoyl-ACPmalonyl-[acyl-carrier-protein] C-acyltransferase (decarboxylating) | 10-methyl-undecanoyl-ACP + proton + Malonyl-[acyl-carrier protein] => 12-methyl-3-oxo-tridecanoyl-ACP + acyl carrier protein + carbon dioxide | cytosol | - | (6666666.58844.peg.1531 or 6666666.58844.peg.2128) and 6666666.58844.peg.1532 | -
12-methyl-3-oxo-tridecanoyl-ACPNADP+ oxidoreductase | 12-methyl-3-oxo-tridecanoyl-ACP + proton + Nicotinamide adenine dinucleotide phosphate - reduced <=> 12-methyl-3-hydroxy-tridecanoyl-ACP + Nicotinamide adenine dinucleotide phosphate | cytosol | - | 6666666.58844.peg.3750 or 6666666.58844.peg.3007 or 6666666.58844.peg.2244 or 6666666.58844.peg.4065 or 6666666.58844.peg.4907 or 6666666.58844.peg.2898 or 6666666.58844.peg.4306 or 6666666.58844.peg.4001 or 6666666.58844.peg.3419 | -
12-methyl-3-hydroxy-tridecanoyl-ACP hydro-lyase | 12-methyl-3-hydroxy-tridecanoyl-ACP => 12-methyl-trans-tridec-2-enoyl-ACP + Water | cytosol | - | 6666666.58844.peg.5579 or 6666666.58844.peg.3129 | -
12-methyl-trans-tridec-2-enoyl-ACPNAD+ oxidoreductase (A-specific) | 12-methyl-trans-tridec-2-enoyl-ACP + proton + Nicotinamide adenine dinucleotide - reduced => 12-methyl-tridecanoyl-ACP + Nicotinamide adenine dinucleotide | cytosol | - | 6666666.58844.peg.1577 | -
12-methyl-tridecanoyl-ACPmalonyl-[acyl-carrier-protein] C-acyltransferase (decarboxylating) | 12-methyl-tridecanoyl-ACP + proton + Malonyl-[acyl-carrier protein] => 14-methyl-3-oxo-pentadecanoyl-ACP + acyl carrier protein + carbon dioxide | cytosol | - | (6666666.58844.peg.1531 or 6666666.58844.peg.2128) and 6666666.58844.peg.1532 | -
14-methyl-3-oxo-pentadecanoyl-ACPNADP+ oxidoreductase | 14-methyl-3-oxo-pentadecanoyl-ACP + proton + Nicotinamide adenine dinucleotide phosphate - reduced <=> 14-methyl-3-hydroxy-pentadecanoyl-ACP + Nicotinamide adenine dinucleotide phosphate | cytosol | - | 6666666.58844.peg.3750 or 6666666.58844.peg.3007 or 6666666.58844.peg.2244 or 6666666.58844.peg.4065 or 6666666.58844.peg.4907 or 6666666.58844.peg.2898 or 6666666.58844.peg.4306 or 6666666.58844.peg.4001 or 6666666.58844.peg.3419 | -
14-methyl-3-hydroxy-pentadecanoyl-ACP hydro-lyase | 14-methyl-3-hydroxy-pentadecanoyl-ACP => 14-methyl-trans-pentadec-2-enoyl-ACP + Water | cytosol | - | 6666666.58844.peg.5579 or 6666666.58844.peg.3129 | -
14-methyl-trans-pentadec-2-enoyl-ACPNAD+ oxidoreductase (A-specific) | 14-methyl-trans-pentadec-2-enoyl-ACP + proton + Nicotinamide adenine dinucleotide - reduced => 14-methyl-pentadecanoyl-ACP + Nicotinamide adenine dinucleotide | cytosol | - | 6666666.58844.peg.1577 | -
acyl-[acyl-carrier-protein] synthetase  (n-C12:0) | acyl carrier protein + ATP + laurate => AMP + Dodecanoyl-ACP (n-C12:0ACP) + Diphosphate | cytosol | 6.2.1. | - | -
3-oxoacyl-[acyl-carrier-protein] synthase (n-C14:0) | Dodecanoyl-ACP (n-C12:0ACP) + proton + Malonyl-[acyl-carrier protein] => 3-Oxotetradecanoyl-[acyl-carrier protein] + acyl carrier protein + carbon dioxide | cytosol | 2.3.1.86 | (6666666.58844.peg.1531 or 6666666.58844.peg.2128) and 6666666.58844.peg.1532 | -
3-oxoacyl-[acyl-carrier-protein] reductase (n-C14:0) | 3-Oxotetradecanoyl-[acyl-carrier protein] + proton + Nicotinamide adenine dinucleotide phosphate - reduced <=> (R)-3-Hydroxytetradecanoyl-[acyl-carrier protein] + Nicotinamide adenine dinucleotide phosphate | cytosol | 1.1.1.100, 2.3.1.-, 2.3.1.85 | 6666666.58844.peg.3750 or 6666666.58844.peg.3007 or 6666666.58844.peg.2244 or 6666666.58844.peg.4065 or 6666666.58844.peg.4907 or 6666666.58844.peg.2898 or 6666666.58844.peg.4306 or 6666666.58844.peg.4001 or 6666666.58844.peg.3419 | -
3-hydroxyacyl-[acyl-carrier-protein] dehydratase (n-C14:0) | (R)-3-Hydroxytetradecanoyl-[acyl-carrier protein] => Water + trans-Tetradec-2-enoyl-[acyl-carrier protein] | cytosol | 2.3.1.-, 2.3.1.85, 2.3.1.86 | 6666666.58844.peg.5579 or 6666666.58844.peg.3129 | -
enoyl-[acyl-carrier-protein] reductase (NADH) (n-C14:0) | proton + Nicotinamide adenine dinucleotide - reduced + trans-Tetradec-2-enoyl-[acyl-carrier protein] => Myristoyl-ACP (n-C14:0ACP) + Nicotinamide adenine dinucleotide | cytosol | 2.3.1.- | 6666666.58844.peg.1577 | -
3-oxoacyl-[acyl-carrier-protein] synthase (n-C16:0) | proton + Malonyl-[acyl-carrier protein] + Myristoyl-ACP (n-C14:0ACP) => 3-Oxohexadecanoyl-[acyl-carrier protein] + acyl carrier protein + carbon dioxide | cytosol | 2.3.1.86 | (6666666.58844.peg.1531 or 6666666.58844.peg.2128) and 6666666.58844.peg.1532 | -
3-oxoacyl-[acyl-carrier-protein] reductase (n-C16:0) | 3-Oxohexadecanoyl-[acyl-carrier protein] + proton + Nicotinamide adenine dinucleotide phosphate - reduced <=> R-3-hydroxypalmitoyl-[acyl-carrier protein] + Nicotinamide adenine dinucleotide phosphate | cytosol | 1.1.1.100, 2.3.1.-, 2.3.1.85 | 6666666.58844.peg.3750 or 6666666.58844.peg.3007 or 6666666.58844.peg.2244 or 6666666.58844.peg.4065 or 6666666.58844.peg.4907 or 6666666.58844.peg.2898 or 6666666.58844.peg.4306 or 6666666.58844.peg.4001 or 6666666.58844.peg.3419 | -
3-hydroxyacyl-[acyl-carrier-protein] dehydratase (n-C16:0) | R-3-hydroxypalmitoyl-[acyl-carrier protein] => Water + trans-Hexadec-2-enoyl-[acyl-carrier protein] | cytosol | 2.3.1.-, 2.3.1.85, 2.3.1.86 | 6666666.58844.peg.5579 or 6666666.58844.peg.3129 | -
enoyl-[acyl-carrier-protein] reductase (NADH) (n-C16:0) | proton + Nicotinamide adenine dinucleotide - reduced + trans-Hexadec-2-enoyl-[acyl-carrier protein] => Nicotinamide adenine dinucleotide + Palmitoyl-ACP (n-C16:0ACP) | cytosol | 1.3.1.9 | 6666666.58844.peg.1577 | -
3-oxoacyl-[acyl-carrier-protein] synthase (n-C18:0) | proton + Malonyl-[acyl-carrier protein] + Palmitoyl-ACP (n-C16:0ACP) => 3-Oxooctadecanoyl-[acyl-carrier protein] + acyl carrier protein + carbon dioxide | cytosol | 2.3.1.41 | (6666666.58844.peg.1531 or 6666666.58844.peg.2128) and 6666666.58844.peg.1532 | -
3-oxoacyl-[acyl-carrier-protein] reductase (n-C18:0) | 3-Oxooctadecanoyl-[acyl-carrier protein] + proton + Nicotinamide adenine dinucleotide phosphate - reduced <=> (R)-3-Hydroxyoctadecanoyl-[acyl-carrier protein] + Nicotinamide adenine dinucleotide phosphate | cytosol | 1.1.1.100 | 6666666.58844.peg.3750 or 6666666.58844.peg.3007 or 6666666.58844.peg.2244 or 6666666.58844.peg.4065 or 6666666.58844.peg.4907 or 6666666.58844.peg.2898 or 6666666.58844.peg.4306 or 6666666.58844.peg.4001 or 6666666.58844.peg.3419 | -
3-hydroxyacyl-[acyl-carrier-protein] dehydratase (n-C18:0) | (R)-3-Hydroxyoctadecanoyl-[acyl-carrier protein] => Water + trans-octadec-2-enoyl-[acyl-carrier protein] | cytosol | 2.3.1.-, 4.2.1.-, 4.2.1.61 | 6666666.58844.peg.5579 or 6666666.58844.peg.3129 | -
enoyl-[acyl-carrier-protein] reductase (NADH) (n-C18:0) | proton + Nicotinamide adenine dinucleotide - reduced + trans-octadec-2-enoyl-[acyl-carrier protein] => Nicotinamide adenine dinucleotide + Octadecanoyl-ACP (n-C18:0ACP) | cytosol | 1.3.1.9 | 6666666.58844.peg.1577 | -
3-hydroxy-palmetoyl-ACP synthesis | 2 proton + Malonyl-[acyl-carrier protein] + Myristoyl-ACP (n-C14:0ACP) + Nicotinamide adenine dinucleotide phosphate - reduced => R-3-hydroxypalmitoyl-[acyl-carrier protein] + acyl carrier protein + carbon dioxide + Nicotinamide adenine dinucleotide phosphate | cytosol | - | - | -
3-methylbutanoyl-ACPmalonyl-[acyl-carrier-protein] C-acyltransferase (decarboxylating) | 3-methylbutanoyl-ACP,isovaleryl-ACP + proton + Malonyl-[acyl-carrier protein] => 5-methyl-3-oxo-hexanoyl-ACP + acyl carrier protein + carbon dioxide | cytosol | - | (6666666.58844.peg.1531 or 6666666.58844.peg.2128) and 6666666.58844.peg.1532 | -
5-methyl-3-oxo-hexanoyl-ACPNADP+ oxidoreductase | 5-methyl-3-oxo-hexanoyl-ACP + proton + Nicotinamide adenine dinucleotide phosphate - reduced <=> 5-methyl-3-hydroxy-hexanoyl-ACP + Nicotinamide adenine dinucleotide phosphate | cytosol | - | 6666666.58844.peg.3750 or 6666666.58844.peg.3007 or 6666666.58844.peg.2244 or 6666666.58844.peg.4065 or 6666666.58844.peg.4907 or 6666666.58844.peg.2898 or 6666666.58844.peg.4306 or 6666666.58844.peg.4001 or 6666666.58844.peg.3419 | -
5-methyl-3-hydroxy-hexanoyl-ACP hydro-lyase | 5-methyl-3-hydroxy-hexanoyl-ACP => 5-methyl-trans-hex-2-enoyl-ACP + Water | cytosol | - | 6666666.58844.peg.5579 or 6666666.58844.peg.3129 | -
5-methyl-trans-hex-2-enoyl-ACPNAD+ oxidoreductase (A-specific) | 5-methyl-trans-hex-2-enoyl-ACP + proton + Nicotinamide adenine dinucleotide - reduced => 5-methyl-hexanoyl-ACP + Nicotinamide adenine dinucleotide | cytosol | - | 6666666.58844.peg.1577 | -
5-methyl-hexanoyl-ACPmalonyl-[acyl-carrier-protein] C-acyltransferase (decarboxylating) | 5-methyl-hexanoyl-ACP + proton + Malonyl-[acyl-carrier protein] => 7-methyl-3-oxo-octanoyl-ACP + acyl carrier protein + carbon dioxide | cytosol | - | (6666666.58844.peg.1531 or 6666666.58844.peg.2128) and 6666666.58844.peg.1532 | -
7-methyl-3-oxo-octanoyl-ACPNADP+ oxidoreductase | 7-methyl-3-oxo-octanoyl-ACP + proton + Nicotinamide adenine dinucleotide phosphate - reduced <=> 7-methyl-3-hydroxy-octanoyl-ACP + Nicotinamide adenine dinucleotide phosphate | cytosol | - | 6666666.58844.peg.3750 or 6666666.58844.peg.3007 or 6666666.58844.peg.2244 or 6666666.58844.peg.4065 or 6666666.58844.peg.4907 or 6666666.58844.peg.2898 or 6666666.58844.peg.4306 or 6666666.58844.peg.4001 or 6666666.58844.peg.3419 | -
7-methyl-3-hydroxy-octanoyl-ACP hydro-lyase | 7-methyl-3-hydroxy-octanoyl-ACP => 7-methyl-trans-oct-2-enoyl-ACP + Water | cytosol | - | 6666666.58844.peg.5579 or 6666666.58844.peg.3129 | -
7-methyl-trans-oct-2-enoyl-ACPNAD+ oxidoreductase (A-specific) | 7-methyl-trans-oct-2-enoyl-ACP + proton + Nicotinamide adenine dinucleotide - reduced => 7-methyl-octanoyl-ACP + Nicotinamide adenine dinucleotide | cytosol | - | 6666666.58844.peg.1577 | -
7-methyl-octanoyl-ACPmalonyl-[acyl-carrier-protein] C-acyltransferase (decarboxylating) | 7-methyl-octanoyl-ACP + proton + Malonyl-[acyl-carrier protein] => 9-methyl-3-oxo-decanoyl-ACP + acyl carrier protein + carbon dioxide | cytosol | - | (6666666.58844.peg.1531 or 6666666.58844.peg.2128) and 6666666.58844.peg.1532 | -
9-methyl-3-oxo-decanoyl-ACPNADP+ oxidoreductase | 9-methyl-3-oxo-decanoyl-ACP + proton + Nicotinamide adenine dinucleotide phosphate - reduced <=> 9-methyl-3-hydroxy-decanoyl-ACP + Nicotinamide adenine dinucleotide phosphate | cytosol | - | 6666666.58844.peg.3750 or 6666666.58844.peg.3007 or 6666666.58844.peg.2244 or 6666666.58844.peg.4065 or 6666666.58844.peg.4907 or 6666666.58844.peg.2898 or 6666666.58844.peg.4306 or 6666666.58844.peg.4001 or 6666666.58844.peg.3419 | -
9-methyl-3-hydroxy-decanoyl-ACP hydro-lyase | 9-methyl-3-hydroxy-decanoyl-ACP => 9-methyl-trans-dec-2-enoyl-ACP + Water | cytosol | - | 6666666.58844.peg.5579 or 6666666.58844.peg.3129 | -
9-methyl-trans-dec-2-enoyl-ACPNAD+ oxidoreductase (A-specific) | 9-methyl-trans-dec-2-enoyl-ACP + proton + Nicotinamide adenine dinucleotide - reduced => 9-methyl-decanoyl-ACP + Nicotinamide adenine dinucleotide | cytosol | - | 6666666.58844.peg.1577 | -
9-methyl-decanoyl-ACPmalonyl-[acyl-carrier-protein] C-acyltransferase (decarboxylating) | 9-methyl-decanoyl-ACP + proton + Malonyl-[acyl-carrier protein] => 11-methyl-3-oxo-dodecanoyl-ACP + acyl carrier protein + carbon dioxide | cytosol | - | (6666666.58844.peg.1531 or 6666666.58844.peg.2128) and 6666666.58844.peg.1532 | -
11-methyl-3-oxo-dodecanoyl-ACPNADP+ oxidoreductase | 11-methyl-3-oxo-dodecanoyl-ACP + proton + Nicotinamide adenine dinucleotide phosphate - reduced <=> 11-methyl-3-hydroxy-dodecanoyl-ACP + Nicotinamide adenine dinucleotide phosphate | cytosol | - | 6666666.58844.peg.3750 or 6666666.58844.peg.3007 or 6666666.58844.peg.2244 or 6666666.58844.peg.4065 or 6666666.58844.peg.4907 or 6666666.58844.peg.2898 or 6666666.58844.peg.4306 or 6666666.58844.peg.4001 or 6666666.58844.peg.3419 | -
11-methyl-3-hydroxy-dodecanoyl-ACP hydro-lyase | 11-methyl-3-hydroxy-dodecanoyl-ACP => 11-methyl-trans-dodec-2-enoyl-ACP + Water | cytosol | - | 6666666.58844.peg.5579 or 6666666.58844.peg.3129 | -
11-methyl-trans-dodec-2-enoyl-ACPNAD+ oxidoreductase (A-specific) | 11-methyl-trans-dodec-2-enoyl-ACP + proton + Nicotinamide adenine dinucleotide - reduced => 11-methyl-dodecanoyl-ACP + Nicotinamide adenine dinucleotide | cytosol | - | 6666666.58844.peg.1577 | -
11-methyl-dodecanoyl-ACPmalonyl-[acyl-carrier-protein] C-acyltransferase (decarboxylating) | 11-methyl-dodecanoyl-ACP + proton + Malonyl-[acyl-carrier protein] => 13-methyl-3-oxo-tetra-decanoyl-ACP + acyl carrier protein + carbon dioxide | cytosol | - | (6666666.58844.peg.1531 or 6666666.58844.peg.2128) and 6666666.58844.peg.1532 | -
13-methyl-3-oxo-tetra-decanoyl-ACPNADP+ oxidoreductase | 13-methyl-3-oxo-tetra-decanoyl-ACP + proton + Nicotinamide adenine dinucleotide phosphate - reduced <=> 13-methyl-3-hydroxy-tetra-decanoyl-ACP + Nicotinamide adenine dinucleotide phosphate | cytosol | - | 6666666.58844.peg.3750 or 6666666.58844.peg.3007 or 6666666.58844.peg.2244 or 6666666.58844.peg.4065 or 6666666.58844.peg.4907 or 6666666.58844.peg.2898 or 6666666.58844.peg.4306 or 6666666.58844.peg.4001 or 6666666.58844.peg.3419 | -
13-methyl-3-hydroxy-tetra-decanoyl-ACP hydro-lyase | 13-methyl-3-hydroxy-tetra-decanoyl-ACP => 13-methyl-trans-tetra-dec-2-enoyl-ACP + Water | cytosol | - | 6666666.58844.peg.5579 or 6666666.58844.peg.3129 | -
13-methyl-trans-tetra-dec-2-enoyl-ACPNAD+ oxidoreductase (A-specific) | 13-methyl-trans-tetra-dec-2-enoyl-ACP + proton + Nicotinamide adenine dinucleotide - reduced => 13-methyl-tetra-decanoyl-ACP + Nicotinamide adenine dinucleotide | cytosol | - | 6666666.58844.peg.1577 | -
13-methyl-tetra-decanoyl-ACPmalonyl-[acyl-carrier-protein] C-acyltransferase (decarboxylating) | 13-methyl-tetra-decanoyl-ACP + proton + Malonyl-[acyl-carrier protein] => 15-methyl-3-oxo-hexa-decanoyl-ACP + acyl carrier protein + carbon dioxide | cytosol | - | (6666666.58844.peg.1531 or 6666666.58844.peg.2128) and 6666666.58844.peg.1532 | -
15-methyl-3-oxo-hexa-decanoyl-ACPNADP+ oxidoreductase | 15-methyl-3-oxo-hexa-decanoyl-ACP + proton + Nicotinamide adenine dinucleotide phosphate - reduced <=> 15-methyl-3-hydroxy-hexa-decanoyl-ACP + Nicotinamide adenine dinucleotide phosphate | cytosol | - | 6666666.58844.peg.3750 or 6666666.58844.peg.3007 or 6666666.58844.peg.2244 or 6666666.58844.peg.4065 or 6666666.58844.peg.4907 or 6666666.58844.peg.2898 or 6666666.58844.peg.4306 or 6666666.58844.peg.4001 or 6666666.58844.peg.3419 | -
15-methyl-3-hydroxy-hexa-decanoyl-ACP hydro-lyase | 15-methyl-3-hydroxy-hexa-decanoyl-ACP => 15-methyl-trans-hexa-dec-2-enoyl-ACP + Water | cytosol | - | 6666666.58844.peg.5579 or 6666666.58844.peg.3129 | -
15-methyl-trans-hexa-dec-2-enoyl-ACPNAD+ oxidoreductase (A-specific) | 15-methyl-trans-hexa-dec-2-enoyl-ACP + proton + Nicotinamide adenine dinucleotide - reduced => 15-methyl-hexa-decanoyl-ACP + Nicotinamide adenine dinucleotide | cytosol | - | 6666666.58844.peg.1577 | -
4-methyl-3-oxo-hexanoyl-ACPmalonyl-[acyl-carrier-protein] C-acyltransferase (decarboxylating) | 2-methylbutanoyl-ACP,2-methylbutyryl-ACP + proton + Malonyl-[acyl-carrier protein] => 4-methyl-3-oxo-hexanoyl-ACP + acyl carrier protein + carbon dioxide | cytosol | - | (6666666.58844.peg.1531 or 6666666.58844.peg.2128) and 6666666.58844.peg.1532 | -
4-methyl-3-oxo-hexanoyl-ACPNADP+ oxidoreductase | 4-methyl-3-oxo-hexanoyl-ACP + proton + Nicotinamide adenine dinucleotide phosphate - reduced <=> 4-methyl-3-hydroxy-hexanoyl-ACP + Nicotinamide adenine dinucleotide phosphate | cytosol | - | 6666666.58844.peg.3750 or 6666666.58844.peg.3007 or 6666666.58844.peg.2244 or 6666666.58844.peg.4065 or 6666666.58844.peg.4907 or 6666666.58844.peg.2898 or 6666666.58844.peg.4306 or 6666666.58844.peg.4001 or 6666666.58844.peg.3419 | -
4-methyl-3-hydroxy-hexanoyl-ACP hydro-lyase | 4-methyl-3-hydroxy-hexanoyl-ACP => 4-methyl-trans-hex-2-enoyl-ACP + Water | cytosol | - | 6666666.58844.peg.5579 or 6666666.58844.peg.3129 | -
4-methyl-trans-hex-2-enoyl-ACPNAD+ oxidoreductase (A-specific) | 4-methyl-trans-hex-2-enoyl-ACP + proton + Nicotinamide adenine dinucleotide - reduced => 4-methyl-hexanoyl-ACP + Nicotinamide adenine dinucleotide | cytosol | - | 6666666.58844.peg.1577 | -
4-methyl-hexanoyl-ACPmalonyl-[acyl-carrier-protein] C-acyltransferase (decarboxylating) | 4-methyl-hexanoyl-ACP + proton + Malonyl-[acyl-carrier protein] => 6-methyl-3-oxo-octanoyl-ACP + acyl carrier protein + carbon dioxide | cytosol | - | (6666666.58844.peg.1531 or 6666666.58844.peg.2128) and 6666666.58844.peg.1532 | -

Subsystem: Fatty acid synthesis